Path2Models BMID000000142244: genome-scale metabolic model of Bacillus amyloliquefaciens subsp. plantarum UCMB5036
Generated automatically from KEGG and MetaCyc with the SuBliMinaL Toolbox for the Path2Models project (PMID 24180668). The file also holds 981 placeholder transport steps without genes, one for each metabolite, which are not listed.

The model has 1003 reactions, 1904 metabolites and 665 genes. Metabolites by compartment: intracellular 936, extracellular 935, biomass 33.
The model assigns no subsystems; reactions are grouped by the KEGG pathway of their KEGG reaction, so a group may be only a fragment of its pathway. Arrows are two-way because the pipeline did not curate directions.

Subsystems (reactions, genes):
- Purine metabolism: 80, 64
- Pyrimidine metabolism: 67, 49
- Fatty acid biosynthesis: 43, 25
- Arginine and proline metabolism: 43, 38
- Glycolysis / Gluconeogenesis: 42, 49
- Amino sugar and nucleotide sugar metabolism: 37, 42
- Cysteine and methionine metabolism: 37, 35
- Pyruvate metabolism: 35, 51
- Alanine, aspartate and glutamate metabolism: 31, 35
- Phenylalanine, tyrosine and tryptophan biosynthesis: 30, 23
- Carbon fixation pathways in prokaryotes: 29, 54
- Methane metabolism: 27, 40
- Pentose phosphate pathway: 27, 23
- Folate biosynthesis: 27, 18
- Citrate cycle (TCA cycle): 26, 31
- Galactose metabolism: 25, 20
- Glyoxylate and dicarboxylate metabolism: 24, 27
- Valine, leucine and isoleucine biosynthesis: 24, 13
- Aminoacyl-tRNA biosynthesis: 24, 25
- Glycine, serine and threonine metabolism: 23, 32
- Starch and sucrose metabolism: 23, 23
- Valine, leucine and isoleucine degradation: 23, 25
- Reactions with no subsystem: 23, 46
- Propanoate metabolism: 23, 24
- One carbon pool by folate: 23, 17
- Glycerophospholipid metabolism: 21, 19
- Butanoate metabolism: 20, 31
- Fatty acid degradation: 19, 12
- Pantothenate and CoA biosynthesis: 19, 21
- Carbon fixation in photosynthetic organisms: 18, 20
- Lysine biosynthesis: 18, 19
- Porphyrin and chlorophyll metabolism: 18, 20
- Terpenoid backbone biosynthesis: 17, 14
- Ubiquinone and other terpenoid-quinone biosynthesis: 17, 14
- Nitrogen metabolism: 17, 24
- Nicotinate and nicotinamide metabolism: 16, 11
- Pentose and glucuronate interconversions: 15, 15
- Histidine metabolism: 15, 14
- Thiamine metabolism: 15, 15
- Biotin metabolism: 15, 17
- Fructose and mannose metabolism: 14, 17
- Inositol phosphate metabolism: 14, 11
- Fatty acid elongation: 14, 6
- Peptidoglycan biosynthesis: 14, 11
- Glutathione metabolism: 12, 8
- Sulfur metabolism: 12, 10
- Glycerolipid metabolism: 11, 10
- Riboflavin metabolism: 9, 5
- Vitamin B6 metabolism: 9, 5
- Lysine degradation: 8, 10
- Tyrosine metabolism: 8, 8
- Selenocompound metabolism: 8, 12
- Streptomycin biosynthesis: 8, 9
- D-Glutamine and D-glutamate metabolism: 7, 12
- beta-Alanine metabolism: 7, 5
- Phenylalanine metabolism: 7, 6
- Biosynthesis of unsaturated fatty acids: 6, 14
- Tryptophan metabolism: 6, 11
- C5-Branched dibasic acid metabolism: 6, 9
- Benzoate degradation: 5, 8
- Aminobenzoate degradation: 5, 7
- Synthesis and degradation of ketone bodies: 5, 8
- Cyanoamino acid metabolism: 5, 8
- Taurine and hypotaurine metabolism: 5, 11
- D-Alanine metabolism: 4, 6
- Polyketide sugar unit biosynthesis: 4, 4
- Lipoic acid metabolism: 4, 3
- Biosynthesis of siderophore group nonribosomal peptides: 3, 4
- Glucosinolate biosynthesis: 3, 3
- D-Arginine and D-ornithine metabolism: 3, 1
- Arachidonic acid metabolism: 3, 3
- Sphingolipid metabolism: 3, 2
- Chloroalkane and chloroalkene degradation: 3, 4
- Carotenoid biosynthesis: 3, 1
- Ascorbate and aldarate metabolism: 2, 3
- Novobiocin biosynthesis: 2, 4
- Isoquinoline alkaloid biosynthesis: 2, 3
- Tropane, piperidine and pyridine alkaloid biosynthesis: 2, 3
- Naphthalene degradation: 2, 3
- Sesquiterpenoid and triterpenoid biosynthesis: 2, 1
- Primary bile acid biosynthesis: 2, 1
- Retinol metabolism: 2, 3
- Atrazine degradation: 1, 3
- Caprolactam degradation: 1, 1
- Dioxin degradation: 1, 1
- Benzoxazinoid biosynthesis: 1, 1
- Butirosin and neomycin biosynthesis: 1, 1
- Biosynthesis of vancomycin group antibiotics: 1, 1
- Tetracycline biosynthesis: 1, 6
- Aflatoxin biosynthesis: 1, 6
- Chlorocyclohexane and chlorobenzene degradation: 1, 1
- Zeatin biosynthesis: 1, 1
- N-Glycan biosynthesis: 1, 1
- Xylene degradation: 1, 1
- Phosphonate and phosphinate metabolism: 1, 1
- Biosynthesis of ansamycins: 1, 1
- Geraniol degradation: 1, 1
- Nitrotoluene degradation: 1, 1

Biomass reaction BIOMASS_REACTION: glycine + L-tyrosine zwitterion + L-aspartate(1-) + L-lysinium(1+) + L-threonine zwitterion + L-isoleucine zwitterion + L-leucine zwitterion + L-valine zwitterion + L-argininium(1+) + L-asparagine zwitterion + glutamate(1-) + L-glutamine zwitterion + L-proline + L-histidine zwitterion + L-alanine zwitterion + L-serine + L-cysteine zwitterion + L-methionine zwitterion + L-phenylalanine + L-tryptophan zwitterion + AMP + GMP(3-) + CMP + UMP(2-) + dAMP + dGMP(2-) + dCMP(2-) + dTMP + glycogen + ATP => ADP + phosphate + biomass